Tetracycline biosynthesis in Stigmatella aurantiaca (strain DW4/3-1)
Subsystem of Path2Models BMID000000141424, a genome-scale metabolic model of Stigmatella aurantiaca (strain DW4/3-1). It holds 1 reaction and 6 genes.
The model assigns no subsystems; reactions are grouped by the KEGG pathway of their KEGG reaction, so a group may be only a fragment of its pathway. Arrows are two-way because the pipeline did not curate directions.

reaction | equation | compartment | EC | gene rule | PMID
MNXR358_i: Acetyl-CoA:carbon-dioxide ligase (ADP-forming) | H(+) + malonyl-CoA(5-) + ADP + phosphate <=> acetyl-CoA(4-) + ATP + bicarbonate | intracellular | 6.4.1.2 | STAUR_1680 or STAUR_3456 or STAUR_4502 or STAUR_6253 or STAUR_6436 or STAUR_6437 | -